Model Exported from COBRA Toolbox (hongzhonglu/yeast_GEM_multi_omics_analysis): Ubiquinone and other terpenoid-quinone biosynthesis
Organism: Saccharomyces cerevisiae S288C
4 reactions and 2 genes.

- 3-hexaprenyl-4-hydroxybenzoic acid + 0.5 oxygen => 3-hexaprenyl-4,5-dihydroxybenzoic acid in the cytoplasm. 3-hexaprenyl-4,5-dihydroxybenzoate hydroxylase, encoded by YAH1 [YPL252C] or ARH1 [YDR376W].
- 4-hydroxybenzoyl-CoA + H2O => 4-hydroxybenzoate + CoA + H+ in the cytoplasm. 4-hydroxybenzoate formation, no gene assigned.
- geranylgeranyl diphosphate + isopentenyl diphosphate => diphosphate + pentaprenyl diphosphate in the cytoplasm. geranylgeranyltranstransferase, no gene assigned.
- chorismate => 4-hydroxybenzoate + pyruvate in the cytoplasm. chorismate pyruvate lyase, no gene assigned.

Genes: YAH1, ARH1